SRR9206088.asm1 (Gibbons-Lab/2021_microbiome_course_data): Membrane Lipid Metabolism
Organism: an organism or community that the file does not name
13 reactions and 9 genes.
The model file names no subsystems; reactions are grouped by the subsystem or pathway that their identifiers have in BiGG, VMH, KEGG or MetaCyc, so a group may be only a fragment of its pathway.

1. Acetyl-CoA C-acyltransferase (hexanoyl-CoA) (r), EC 2.3.1.9
   Acetyl-CoA + Hexanoyl-CoA (n-C6:0CoA) <-> 3-Oxooctanoyl-CoA + Coenzyme A  (cytosol)

2. Acetyl-CoA carboxylase, EC 6.4.1.2
   Acetyl-CoA + ATP + Bicarbonate -> ADP + H+ + Malonyl CoA + Phosphate  (cytosol)
   Genes: k141_44_102 or k141_44_104 or k141_44_39 or (k141_36_223 and k141_44_102)

3. Malonyl-CoA-ACP transacylase, EC 2.3.1.-, 2.3.1.0, 2.3.1.39, 2.3.1.85, 2.3.1.86
   Acyl carrier protein + Malonyl CoA <-> Coenzyme A + Malonyl-[acyl-carrier protein]  (cytosol)
   Genes: k141_17_165 or (k141_17_165 and k141_9_53)

4. Acyl-CoA dehydrogenase (hexanoyl-CoA), EC 1.3.99.3
   Flavin adenine dinucleotide oxidized + Hexanoyl-CoA (n-C6:0CoA) <-> Flavin adenine dinucleotide reduced + Trans-Hex-2-enoyl-CoA  (cytosol)
   Genes: k141_44_154

5. Acyl-CoA dehydrogenase (octanoyl-CoA), EC 1.3.3.6, 1.3.8.7, 1.3.8.8, 1.3.99.-, 1.3.99.3
   Flavin adenine dinucleotide oxidized + Octanoyl-CoA (n-C8:0CoA) <-> Flavin adenine dinucleotide reduced + Trans-Oct-2-enoyl-CoA  (cytosol)
   Genes: k141_44_154

6. Acyl-CoA dehydrogenase (decanoyl-CoA), EC 1.3.99.3
   Decanoyl-CoA (n-C10:0CoA) + Flavin adenine dinucleotide oxidized <-> Trans-Dec-2-enoyl-CoA + Flavin adenine dinucleotide reduced  (cytosol)
   Genes: k141_44_154

7. Acyl-CoA dehydrogenase (dodecanoyl-CoA), EC 1.3.3.6, 1.3.8.7, 1.3.8.8, 1.3.99.-, 1.3.99.3
   Dodecanoyl-CoA (n-C12:0CoA) + Flavin adenine dinucleotide oxidized <-> Trans-Dodec-2-enoyl-CoA + Flavin adenine dinucleotide reduced  (cytosol)
   Genes: k141_44_154

8. Acyl-CoA dehydrogenase (tetradecanoyl-CoA), EC 1.3.3.6, 1.3.8.7, 1.3.8.8, 1.3.8.9, 1.3.99.-, 1.3.99.3
   Flavin adenine dinucleotide oxidized + Tetradecanoyl-CoA (n-C14:0CoA) <-> Flavin adenine dinucleotide reduced + Trans-Tetradec-2-enoyl-CoA  (cytosol)
   Genes: k141_44_154

9. 3-cis-2-trans-enoyl-CoA isomerase, EC 5.3.3.8
   Tetradecenoyl-CoA (n-C14:1CoA) <-> Trans-Tetradec-2-enoyl-CoA  (cytosol)

10. Acyl-CoA dehydrogenase (hexadecanoyl-CoA), EC 1.3.3.6, 1.3.8.7, 1.3.8.8, 1.3.8.9, 1.3.99.-, 1.3.99.3
   Flavin adenine dinucleotide oxidized + Palmitoyl-CoA (n-C16:0CoA) <-> Flavin adenine dinucleotide reduced + Trans-Hexadec-2-enoyl-CoA  (cytosol)
   Genes: k141_44_154

11. Acyl-CoA dehydrogenase (octadecanoyl-CoA)
   Flavin adenine dinucleotide oxidized + Stearoyl-CoA (n-C18:0CoA) <-> Flavin adenine dinucleotide reduced + Trans-Octadec-2-enoyl-CoA  (cytosol)
   Genes: k141_44_154

12. Acyl-CoA dehydrogenase (butanoyl-CoA), EC 1.3.3.6, 1.3.8.1, 1.3.8.7, 1.3.99.-, 1.3.99.3
   Butanoyl-CoA + Flavin adenine dinucleotide oxidized -> Crotonoyl-CoA + Flavin adenine dinucleotide reduced  (cytosol)
   Genes: k141_44_154

13. Acyl-CoA dehydrogenase (butanoyl-CoA)
   Crotonoyl-CoA + Flavin adenine dinucleotide reduced -> Butanoyl-CoA + Flavin adenine dinucleotide oxidized  (cytosol)
   Genes: k141_44_154 or k141_44_155 or k141_44_156